Murein Recycling in an organism or community that the file does not name
Subsystem of bin_13_unicycler (gzampieri/coco_paper), a genome-scale metabolic model of an organism or community that the file does not name. It holds 13 reactions and 8 genes.
The model file names no subsystems; reactions are grouped by the subsystem or pathway that their identifiers have in BiGG, VMH, KEGG or MetaCyc, so a group may be only a fragment of its pathway.

1. Murein D,D-endopeptidase (murein4px4px4p) (periplasm) (MDDEP4pp)
   H2O + Three disacharide linked murein units (tetrapeptide crosslinked tetrapeptide (A2pm->D-ala) & tetrapeptide corsslinked tetrapeptide (A2pm->D-ala)) (middle of chain) => Three disacharide linked murein units (tetrapeptide crosslinked tetrapeptide (A2pm->D-ala), one uncrosslinked tetrapaptide) (middle of chain)  (periplasm)

2. Murein lytic transglycosylase (murein4px4p4p) (periplasm) (MLTGY4pp)
   Three disacharide linked murein units (tetrapeptide crosslinked tetrapeptide (A2pm->D-ala), one uncrosslinked tetrapaptide) (middle of chain) => N-Acetyl-D-glucosamine(anhydrous)N-Acetylmuramyl-tetrapeptide + Two disacharide linked murein units, tetrapeptide corsslinked tetrapeptide (A2pm->D-ala) (middle of chain)  (periplasm)
   Genes: bin_13_unicycler__1_559

3. N-Acetyl-D-glucosamine(anhydrous)N-Acetylmuramyl-tetrapeptide amidase (periplasm) (AGM4PApp)
   N-Acetyl-D-glucosamine(anhydrous)N-Acetylmuramyl-tetrapeptide + H2O => L-alanine-D-glutamate-meso-2,6-diaminoheptanedioate-D-alanine + N-Acetyl-D-glucosamine(anhydrous)N-Acetylmuramic acid  (periplasm)
   Genes: bin_13_unicycler__3_333 or bin_13_unicycler__5_86

4. Tetrapeptide L,D-carboxypeptidase (periplasm) (4PCPpp)
   L-alanine-D-glutamate-meso-2,6-diaminoheptanedioate-D-alanine + H2O => L-alanine-D-glutamate-meso-2,6-diaminoheptanedioate + D-Alanine  (periplasm)

5. Tripeptide (LalaDgluMdap) transport via ABC system (periplasm) (3PEPTabcpp)
   ATP [cytosol] + H2O [cytosol] + L-alanine-D-glutamate-meso-2,6-diaminoheptanedioate [periplasm] => L-alanine-D-glutamate-meso-2,6-diaminoheptanedioate [cytosol] + ADP [cytosol] + H+ [cytosol] + Phosphate [cytosol]

6. L-alanyl-gamma-D-glutamyl-meso-diaminopimelate hydrolase (LADGMDH)
   L-alanine-D-glutamate-meso-2,6-diaminoheptanedioate + H2O => Meso-2,6-Diaminoheptanedioate + L-alanine-D-glutamate  (cytosol)

7. L-alanyl-gamma-glutamate epimerase (ALAGLUE), EC 5.1.1.20
   L-alanine-D-glutamate <=> L-alanine-L-glutamate  (cytosol)

8. L-alanyl-gamma-L-glutamate peptidase (LALGP), EC 3.4.13.18
   L-alanine-L-glutamate + H2O => L-Alanine + L-Glutamate  (cytosol)
   Genes: bin_13_unicycler__2_134

9. Murein D,D-endopeptidase (murein4px4p) (periplasm) (MDDEP1pp)
   H2O + Two disacharide linked murein units, tetrapeptide corsslinked tetrapeptide (A2pm->D-ala) (middle of chain) => Two linked disacharide tetrapeptide murein units (uncrosslinked, middle of chain)  (periplasm)

10. Murein lytic transglycosylase (murein4p4p) (periplasm) (MLTGY1pp)
   Two linked disacharide tetrapeptide murein units (uncrosslinked, middle of chain) => 2 N-Acetyl-D-glucosamine(anhydrous)N-Acetylmuramyl-tetrapeptide  (periplasm)
   Genes: bin_13_unicycler__1_559

11. Murein L,D-endopeptidase (murein5px3p) (periplasm) (MLDEP2pp)
   H2O + Two disacharide linked murein units, pentapeptide corsslinked tripeptide (A2pm->A2pm) (middle of chain) => Two linked disacharide pentapeptide and tripeptide murein units (uncrosslinked, middle of chain)  (periplasm)
   Genes: bin_13_unicycler__1_424 or bin_13_unicycler__2_103 or bin_13_unicycler__2_304 or bin_13_unicycler__3_364

12. Murein lytic transglycosylase (murein4p3p) (periplasm) (MLTGY2pp)
   Two linked disacharide tetrapeptide and tripeptide murein units (uncrosslinked, middle of chain) => N-Acetyl-D-glucosamine(anhydrous)N-Acetylmuramyl-tripeptide + N-Acetyl-D-glucosamine(anhydrous)N-Acetylmuramyl-tetrapeptide  (periplasm)
   Genes: bin_13_unicycler__1_559

13. N-Acetyl-D-glucosamine(anhydrous)N-Acetylmuramyl-tripeptide amidase (periplasm) (AGM3PApp)
   N-Acetyl-D-glucosamine(anhydrous)N-Acetylmuramyl-tripeptide + H2O => L-alanine-D-glutamate-meso-2,6-diaminoheptanedioate + N-Acetyl-D-glucosamine(anhydrous)N-Acetylmuramic acid  (periplasm)
   Genes: bin_13_unicycler__3_333 or bin_13_unicycler__5_86